Amino sugar and nucleotide sugar metabolism in Salimicrobium jeotgali
Subsystem of KBase model GCF_001685435.2, a genome-scale metabolic model of Salimicrobium jeotgali. It holds 15 reactions and 16 genes.
The model file names no subsystems; reactions are grouped by the subsystem or pathway that their identifiers have in BiGG, VMH, KEGG or MetaCyc, so a group may be only a fragment of its pathway.

reaction | equation | compartment | EC | gene rule | PMID
N-Acetylneuraminate pyruvate-lyase (N-acetyl-D-mannosamine-forming) | Neu5Ac <-> Pyruvate + N-Acetyl-D-mannosamine | cytosol | 2.7.1.59, 4.1.3.3, 4.2.1.66 | AAV35_RS02755 | -
ATP:N-acyl-D-mannosamine 6-phosphotransferase | ATP + N-Acetyl-D-mannosamine <-> ADP + H+ + N-Acetylmannosamine 6-phosphate | cytosol | 2.7.1.60 | AAV35_RS02775 | -
N-Acetyl-D-glucosamine 6-phosphate 2-epimerase | N-Acetyl-D-glucosamine 6-phosphate <-> N-Acetylmannosamine 6-phosphate | cytosol | 5.1.3.9 | AAV35_RS02750 | -
N-Acetyl-D-glucosamine-6-phosphate amidohydrolase | H2O + N-Acetyl-D-glucosamine 6-phosphate <-> Acetate + D-Glucosamine phosphate | cytosol | 3.5.1.25 | AAV35_RS02020 | -
D-glucosamine-6-phosphate aminohydrolase (ketol isomerizing) | H2O + D-Glucosamine phosphate -> NH3 + D-fructose-6-phosphate | cytosol | 3.5.99.6 | AAV35_RS02025 | -
D-Glucosamine 1-phosphate 1,6-phosphomutase | D-Glucosamine1-phosphate <-> D-Glucosamine phosphate | cytosol | 5.4.2.10 | AAV35_RS12450 | -
UDP-N-acetylmuramate:NADP+ oxidoreductase | NADP + UDP-MurNAc <-> NADPH + H+ + UDP-N-acetylglucosamine enolpyruvate | cytosol | 1.1.1.158, 1.3.1.98 | AAV35_RS03625 | -
Phosphoenolpyruvate:UDP-N-acetyl-D-glucosamine 1-carboxyvinyl-transferase | UDP-N-acetylglucosamine + Phosphoenolpyruvate <-> Phosphate + UDP-N-acetylglucosamine enolpyruvate | cytosol | 2.5.1.7 | AAV35_RS02220 and AAV35_RS02335 | -
chitobiose N-acetylglucosaminohydrolase | H2O + Chitobiose -> 2 N-Acetyl-D-glucosamine | cytosol | 3.2.1.52 | AAV35_RS10890 and AAV35_RS02610 | -
Acetyl-CoA:D-glucosamine-1-phosphate N-acetyltransferase | Acetyl-CoA + D-Glucosamine1-phosphate -> CoA + H+ + N-Acetyl-D-glucosamine1-phosphate | cytosol | 2.3.1.157 | AAV35_RS13540 | -
UTP:N-acetyl-alpha-D-glucosamine-1-phosphate uridylyltransferase | UTP + N-Acetyl-D-glucosamine1-phosphate <-> PPi + UDP-N-acetylglucosamine | cytosol | 2.7.7.23 | AAV35_RS13540 | -
UDP-N-acetyl-D-glucosamine 2-epimerase | H2O + UDP-N-acetylglucosamine -> UDP + N-Acetyl-D-mannosamine | cytosol | 3.2.1.183, 5.1.3.14 | AAV35_RS02275 | -
UDP-N-acetyl-D-glucosamine 4-epimerase | UDP-N-acetylglucosamine <-> UDP-N-acetyl-D-galactosamine | cytosol | 5.1.3.2, 5.1.3.7 | AAV35_RS08545 and AAV35_RS02725 | -
UDP-N-acetyl-D-glucosamine 2-epimerase | UDP-N-acetylglucosamine <-> UDP-N-acetyl-D-mannosamine | cytosol | 5.1.3.14 | AAV35_RS02275 | -
UDP-N-acetyl-D-mannosamine:NAD+ 1-oxidoreductase | H2O + 2 NAD + UDP-N-acetyl-D-mannosamine <-> 2 NADH + 3 H+ + UDP-N-acetyl-D-mannosaminouronate | cytosol | 1.1.1.-, 1.1.1.336 | AAV35_RS01965 | -

Genes: AAV35_RS02755, AAV35_RS02275, AAV35_RS08545, AAV35_RS02725, AAV35_RS02020, AAV35_RS01965, AAV35_RS02775, AAV35_RS02025, AAV35_RS02750, AAV35_RS03625, AAV35_RS02220, AAV35_RS02335, AAV35_RS10890, AAV35_RS02610, AAV35_RS13540, AAV35_RS12450